Aflatoxin biosynthesis in Corynebacterium diphtheriae (strain HC04)
Subsystem of Path2Models BMID000000141756, a genome-scale metabolic model of Corynebacterium diphtheriae (strain HC04). It holds 1 reaction and 2 genes.
The model assigns no subsystems; reactions are grouped by the KEGG pathway of their KEGG reaction, so a group may be only a fragment of its pathway. Arrows are two-way because the pipeline did not curate directions.

- H(+) + malonyl-CoA(5-) + ADP + phosphate ⇌ acetyl-CoA(4-) + ATP + bicarbonate in the intracellular. Acetyl-CoA:carbon-dioxide ligase (ADP-forming) (EC 6.4.1.2), encoded by CDHC04_0715 or CDHC04_0556. KEGG R00742.